Transport reactions in Homo sapiens (part 15 of 22)
Subsystem of Generic genome-scale metabolic model of Homo sapiens (QuantitativeBiology/ai-hackathon-humangem), a genome-scale metabolic model of Homo sapiens. It holds 4018 reactions and 538 genes.

2429. transport of creatine-phosphate (cytosol to mitochondria)
   creatine-phosphate [mitochondria] => creatine-phosphate [cytosol]

2430. Transport of Creatine Phosphate, Extracellular (Assumed Diffusion)
   creatine-phosphate [cytosol] <=> creatine-phosphate [extracellular]

2431. transport of dAMP (cytosol to lysosome)
   dAMP [cytosol] <=> dAMP [lysosome]

2432. transport of lactaldehyde (cytosol to mitochondria)
   lactaldehyde [cytosol] <=> lactaldehyde [mitochondria]

2433. transport of (R)-S-lactoylglutathione (cytosol to mitochondria)
   (R)-S-lactoylglutathione [cytosol] <=> (R)-S-lactoylglutathione [mitochondria]

2434. transport of 1-alkyl-2-lysoglycerol-3-phosphocholine (cytosol to extracellular)
   1-alkyl-2-lysoglycerol-3-phosphocholine [cytosol] <=> 1-alkyl-2-lysoglycerol-3-phosphocholine [extracellular]

2435. transport of tyramine-O-sulfate (cytosol to extracellular)
   tyramine-O-sulfate [cytosol] => tyramine-O-sulfate [extracellular]

2436. transport of indole-3-acetaldehyde (cytosol to mitochondria)
   indole-3-acetaldehyde [cytosol] <=> indole-3-acetaldehyde [mitochondria]

2437. transport of maltodecaose (cytosol to extracellular)
   maltodecaose [cytosol] <=> maltodecaose [extracellular]

2438. transport of maltose (cytosol to extracellular)
   maltose [cytosol] <=> maltose [extracellular]

2439. transport of maltose (cytosol to lysosome)
   maltose [cytosol] <=> maltose [lysosome]

2440. transport of maltotriose (cytosol to lysosome)
   maltotriose [cytosol] <=> maltotriose [lysosome]

2441. transport of androsterone (cytosol to extracellular)
   androsterone [cytosol] <=> androsterone [extracellular]

2442. transport of androsterone (cytosol to endoplasmic reticulum)
   androsterone [cytosol] <=> androsterone [endoplasmic reticulum]

2443. transport of limonene (cytosol to extracellular)
   limonene [cytosol] <=> limonene [extracellular]

2444. transport of (-)-trans-carveol (cytosol to extracellular)
   (-)-trans-carveol [cytosol] <=> (-)-trans-carveol [extracellular]

2445. transport of perillyl alcohol (cytosol to extracellular)
   perillyl alcohol [cytosol] <=> perillyl alcohol [extracellular]

2446. transport of (+)-alpha-pinene (cytosol to extracellular)
   (+)-alpha-pinene [cytosol] <=> (+)-alpha-pinene [extracellular]

2447. transport of alpha-pinene-oxide (cytosol to extracellular)
   alpha-pinene-oxide [cytosol] <=> alpha-pinene-oxide [extracellular]

2448. transport of aquacob(III)alamin (cytosol to extracellular)
   aquacob(III)alamin [extracellular] => aquacob(III)alamin [cytosol]

2449. transport of cob(II)alamin (cytosol to mitochondria)
   cob(II)alamin [cytosol] => cob(II)alamin [mitochondria]
   Genes: MMAA

2450. transport of N-acetyl-L-aspartate (cytosol to mitochondria)
   N-acetyl-L-aspartate [mitochondria] => N-acetyl-L-aspartate [cytosol]

2451. Transport of N-Acetyl-L-Aspartate
   3 Na+ [cytosol] + N-acetyl-L-aspartate [cytosol] <=> 3 Na+ [extracellular] + N-acetyl-L-aspartate [extracellular]
   Evidence: PMID 15836629

2452. transport of cytosine (cytosol to extracellular)
   cytosine [cytosol] <=> cytosine [extracellular]
   Genes: SLC29A2

2453. transport of se-adenosylselenomethionine (cytosol to nucleus)
   se-adenosylselenomethionine [cytosol] <=> se-adenosylselenomethionine [nucleus]

2454. transport of se-adenosyl-L-selenohomocysteine (cytosol to nucleus)
   se-adenosyl-L-selenohomocysteine [cytosol] <=> se-adenosyl-L-selenohomocysteine [nucleus]

2455. transport of carbamoyl-phosphate (cytosol to endoplasmic reticulum)
   carbamoyl-phosphate [cytosol] + Pi [cytosol] + PPi [cytosol] <=> carbamoyl-phosphate [endoplasmic reticulum] + Pi [endoplasmic reticulum] + PPi [endoplasmic reticulum]

2456. transport of calcitroic acid (cytosol to mitochondria)
   calcitroic acid [mitochondria] => calcitroic acid [cytosol]

2457. transport of calcitroic acid (cytosol to extracellular)
   calcitroic acid [cytosol] => calcitroic acid [extracellular]

2458. transport of CO2 (cytosol to Golgi apparatus)
   CO2 [cytosol] <=> CO2 [Golgi apparatus]

2459. transport of cortisol (cytosol to extracellular)
   cortisol [cytosol] <=> cortisol [extracellular]

2460. transport of corticosterone (cytosol to extracellular)
   corticosterone [cytosol] <=> corticosterone [extracellular]

2461. transport of corticosterone (cytosol to mitochondria)
   corticosterone [cytosol] <=> corticosterone [mitochondria]

2462. transport of corticosterone (cytosol to endoplasmic reticulum)
   corticosterone [cytosol] <=> corticosterone [endoplasmic reticulum]

2463. transport of 3-mercaptolactate-cysteine-disulfide (cytosol to extracellular)
   3-mercaptolactate-cysteine-disulfide [cytosol] => 3-mercaptolactate-cysteine-disulfide [extracellular]

2464. transport of beta-carotene (cytosol to extracellular)
   beta-carotene [cytosol] <=> beta-carotene [extracellular]

2465. transport of retinoyl-glucuronide (cytosol to endoplasmic reticulum)
   retinoyl-glucuronide [endoplasmic reticulum] => retinoyl-glucuronide [cytosol]

2466. transport of retinoyl-glucuronide (cytosol to extracellular)
   retinoyl-glucuronide [cytosol] => retinoyl-glucuronide [extracellular]

2467. transport of 13-cis-retinoate (cytosol to endoplasmic reticulum)
   13-cis-retinoate [cytosol] => 13-cis-retinoate [endoplasmic reticulum]

2468. transport of 13-cis-retinoyl-glucuronide (cytosol to endoplasmic reticulum)
   13-cis-retinoyl-glucuronide [endoplasmic reticulum] => 13-cis-retinoyl-glucuronide [cytosol]

2469. transport of 13-cis-retinoyl-glucuronide (cytosol to extracellular)
   13-cis-retinoyl-glucuronide [cytosol] => 13-cis-retinoyl-glucuronide [extracellular]

2470. transport of dopamine-3-O-sulfate (cytosol to extracellular)
   dopamine-3-O-sulfate [cytosol] => dopamine-3-O-sulfate [extracellular]

2471. transport of sarcosine (cytosol to mitochondria)
   sarcosine [cytosol] <=> sarcosine [mitochondria]

2472. transport of selenate (cytosol to extracellular)
   3 Na+ [extracellular] + selenate [extracellular] => 3 Na+ [cytosol] + selenate [cytosol]
   Genes: SLC13A1

2473. transport of methanol (cytosol to lysosome)
   methanol [cytosol] <=> methanol [lysosome]

2474. transport of ethanol (cytosol to peroxisome)
   ethanol [cytosol] <=> ethanol [peroxisome]

2475. transport of D-tagatose (cytosol to extracellular)
   D-tagatose [extracellular] => D-tagatose [cytosol]
   Evidence: PMID 33715524

2476. transport of galactose (cytosol to lysosome)
   galactose [lysosome] => galactose [cytosol]

2477. transport of galactose (cytosol to extracellular)
   galactose [cytosol] <=> galactose [extracellular]
   Genes: SLC2A3 or SLC2A1 or SLC2A2 or SLC2A10
   Evidence: PMID 11780753, 11882499, 12750891, 16669350, 1701966, 3399500

2478. transport of galactose (cytosol to extracellular)
   galactose [extracellular] + Na+ [extracellular] => galactose [cytosol] + Na+ [cytosol]

2479. D-Galactose Transport via Proton Symport, EC 2.4.1.92
   galactose [extracellular] + 2 H+ [extracellular] <=> galactose [cytosol] + 2 H+ [cytosol]
   Evidence: PMID 11024018, 11034615, 12748858, 2490366, 8063771

2480. transport of galactose (cytosol to extracellular)
   galactose [extracellular] + 2 Na+ [extracellular] => galactose [cytosol] + 2 Na+ [cytosol]
   Genes: SLC5A1

2481. transport of GSH (cytosol to mitochondria)
   GSH [cytosol] => GSH [mitochondria]
   Genes: SLC25A39 or SLC25A40
   Evidence: PMID 25637873, 34707288, 35513392

2482. transport of hydroxypyruvate (cytosol to mitochondria)
   hydroxypyruvate [cytosol] <=> hydroxypyruvate [mitochondria]

2483. transport of imidazole-4-acetaldehyde (cytosol to mitochondria)
   imidazole-4-acetaldehyde [cytosol] <=> imidazole-4-acetaldehyde [mitochondria]

2484. transport of nicotinamide D-ribonucleotide (cytosol to nucleus)
   nicotinamide D-ribonucleotide [cytosol] <=> nicotinamide D-ribonucleotide [nucleus]

2485. transport of PAP (cytosol to Golgi apparatus)
   PAP [Golgi apparatus] => PAP [cytosol]

2486. transport of phenylacetylglutamine (cytosol to extracellular)
   phenylacetylglutamine [cytosol] <=> phenylacetylglutamine [extracellular]

2487. transport of PI pool (cytosol to nucleus)
   PI pool [cytosol] <=> PI pool [nucleus]
   Evidence: PMID 29937227, 32530796
   Note: Lipid with no transporter: the outer nuclear membrane is continuous with the ER and joins the inner nuclear membrane at the nuclear pores, so the lipid reaches the nuclear envelope and inner nuclear membrane by lateral diffusion in this continuous membrane (PMID:29937227, PMID:32530796).

2488. transport of Pi (cytosol to Golgi apparatus)
   Pi [Golgi apparatus] => Pi [cytosol]

2489. transport of phosphatidylinositol-4,5-bisphosphate (cytosol to nucleus)
   phosphatidylinositol-4,5-bisphosphate [cytosol] <=> phosphatidylinositol-4,5-bisphosphate [nucleus]
   Evidence: PMID 29937227, 32530796
   Note: Lipid with no transporter: the outer nuclear membrane is continuous with the ER and joins the inner nuclear membrane at the nuclear pores, so the lipid reaches the nuclear envelope and inner nuclear membrane by lateral diffusion in this continuous membrane (PMID:29937227, PMID:32530796).

2490. transport of 1-phosphatidyl-1D-myo-inositol-4-phosphate (cytosol to nucleus)
   1-phosphatidyl-1D-myo-inositol-4-phosphate [cytosol] <=> 1-phosphatidyl-1D-myo-inositol-4-phosphate [nucleus]
   Evidence: PMID 29937227, 32530796
   Note: Lipid with no transporter: the outer nuclear membrane is continuous with the ER and joins the inner nuclear membrane at the nuclear pores, so the lipid reaches the nuclear envelope and inner nuclear membrane by lateral diffusion in this continuous membrane (PMID:29937227, PMID:32530796).

2491. transport of 1D-myo-inositol-1,3,4,5,6-pentakisphosphate (cytosol to nucleus)
   1D-myo-inositol-1,3,4,5,6-pentakisphosphate [cytosol] <=> 1D-myo-inositol-1,3,4,5,6-pentakisphosphate [nucleus]

2492. transport of 1D-myo-inositol-1,3,4,6-tetrakisphosphate (cytosol to nucleus)
   1D-myo-inositol-1,3,4,6-tetrakisphosphate [cytosol] <=> 1D-myo-inositol-1,3,4,6-tetrakisphosphate [nucleus]

2493. transport of 1D-myo-inositol-1,4-bisphosphate (cytosol to nucleus)
   1D-myo-inositol-1,4-bisphosphate [cytosol] <=> 1D-myo-inositol-1,4-bisphosphate [nucleus]

2494. transport of myo-inositol-hexakisphosphate (cytosol to nucleus)
   myo-inositol-hexakisphosphate [cytosol] <=> myo-inositol-hexakisphosphate [nucleus]

2495. transport of 1D-myo-inositol-bisdiphosphate... (cytosol to nucleus)
   1D-myo-inositol-bisdiphosphate-tetrakisphosphate [cytosol] <=> 1D-myo-inositol-bisdiphosphate-tetrakisphosphate [nucleus]

2496. transport of triphosphate (cytosol to nucleus)
   triphosphate [cytosol] <=> triphosphate [nucleus]

2497. transport of dehydroascorbic acid (cytosol to extracellular)
   dehydroascorbic acid [cytosol] <=> dehydroascorbic acid [extracellular]
   Genes: SLC2A3 or SLC2A1 or SLC2A4

2498. transport of thiocyanate (cytosol to mitochondria)
   thiocyanate [mitochondria] => thiocyanate [cytosol]

2499. transport of thiocyanate (cytosol to extracellular)
   thiocyanate [cytosol] <=> thiocyanate [extracellular]

2500. transport of 3,5,3-triiodothyronine-4-sulfate (cytosol to extracellular)
   3,5,3-triiodothyronine-4-sulfate [cytosol] => 3,5,3-triiodothyronine-4-sulfate [extracellular]

2501. transport of testosterone glucuronide (cytosol to extracellular)
   ATP [cytosol] + H2O [cytosol] + testosterone glucuronide [cytosol] => ADP [cytosol] + H+ [cytosol] + Pi [cytosol] + testosterone glucuronide [extracellular]
   Genes: ABCC1

2502. transport of testosterone glucuronide (cytosol to endoplasmic reticulum)
   testosterone glucuronide [cytosol] <=> testosterone glucuronide [endoplasmic reticulum]

2503. transport of testosterone (cytosol to extracellular)
   testosterone [cytosol] <=> testosterone [extracellular]

2504. transport of thiosulfate (cytosol to extracellular)
   3 Na+ [extracellular] + thiosulfate [extracellular] => 3 Na+ [cytosol] + thiosulfate [cytosol]
   Genes: SLC13A1

2505. transport of thromboxane A2 (cytosol to extracellular)
   thromboxane A2 [cytosol] <=> thromboxane A2 [extracellular]

2506. transport of thromboxane A2 (cytosol to endoplasmic reticulum)
   thromboxane A2 [cytosol] <=> thromboxane A2 [endoplasmic reticulum]

2507. transport of UDP-galactose (cytosol to Golgi apparatus)
   UDP-galactose [cytosol] => UDP-galactose [Golgi apparatus]

2508. transport of UDP (cytosol to lysosome)
   UDP [cytosol] <=> UDP [lysosome]

2509. transport of urate (cytosol to peroxisome)
   urate [peroxisome] => urate [cytosol]
   Genes: PXMP2
   Evidence: PMID 19352492
   Note: PXMP2 forms a non-selective pore in the peroxisomal membrane; Pxmp2-/- mice keep part of this permeability (PMID:19352492)

2510. transport of 12-hydroxydodecanoic acid (cytosol to extracellular)
   12-hydroxydodecanoic acid [cytosol] <=> 12-hydroxydodecanoic acid [extracellular]

2511. transport of 14-hydroxytetradecanoic acid (cytosol to extracellular)
   14-hydroxytetradecanoic acid [cytosol] <=> 14-hydroxytetradecanoic acid [extracellular]

2512. transport of 16-hydroxyhexadecanoic acid (cytosol to extracellular)
   16-hydroxyhexadecanoic acid [cytosol] <=> 16-hydroxyhexadecanoic acid [extracellular]

2513. transport of 19-hydroxytestosterone (cytosol to extracellular)
   19-hydroxytestosterone [cytosol] <=> 19-hydroxytestosterone [extracellular]

2514. transport of aflatoxin B1-exo-8,9-epoxide (cytosol to extracellular)
   aflatoxin B1-exo-8,9-epoxide [cytosol] <=> aflatoxin B1-exo-8,9-epoxide [extracellular]

2515. transport of estradiol-17beta (cytosol to extracellular)
   estradiol-17beta [cytosol] <=> estradiol-17beta [extracellular]

2516. transport of IV3NeuAc,III3Fuc-nLc4Cer (cytosol to extracellular)
   IV3NeuAc,III3Fuc-nLc4Cer [cytosol] <=> IV3NeuAc,III3Fuc-nLc4Cer [extracellular]

2517. transport of IV3NeuAc,III3Fuc-nLc4Cer (cytosol to Golgi apparatus)
   IV3NeuAc,III3Fuc-nLc4Cer [cytosol] <=> IV3NeuAc,III3Fuc-nLc4Cer [Golgi apparatus]

2518. transport of 6-deoxy-L-galactose (cytosol to lysosome)
   6-deoxy-L-galactose [lysosome] => 6-deoxy-L-galactose [cytosol]

2519. transport of globoside (cytosol to extracellular)
   globoside [cytosol] <=> globoside [extracellular]

2520. transport of GD1beta (cytosol to Golgi apparatus)
   GD1beta [cytosol] <=> GD1beta [Golgi apparatus]

2521. transport of GD1beta (cytosol to extracellular)
   GD1beta [cytosol] <=> GD1beta [extracellular]

2522. transport of GD1c (cytosol to Golgi apparatus)
   GD1c [cytosol] <=> GD1c [Golgi apparatus]

2523. transport of GD1c (cytosol to extracellular)
   GD1c [cytosol] <=> GD1c [extracellular]

2524. transport of glucose (cytosol to lysosome)
   glucose [lysosome] => glucose [cytosol]

2525. Transport of D-Glucose via Proton Symport, EC 3.2.1.50
   glucose [extracellular] + 2 H+ [extracellular] <=> glucose [cytosol] + 2 H+ [cytosol]
   Genes: SLC5A1
   Evidence: PMID 11024018, 11034615, 12748858, 2490366, 8063771

2526. transport of glucose (cytosol to endoplasmic reticulum)
   glucose [cytosol] <=> glucose [endoplasmic reticulum]
   Genes: SLC2A1
   Evidence: PMID 11780753, 11780754, 11882499, 16314530, 16669350, 9770484

2527. Glucose Transport via Membrane Vesicle, EC 3.2.1.31
   glucose [endoplasmic reticulum] => glucose [extracellular]
   Evidence: PMID 11882499

2528. transport of glucose (cytosol to extracellular)
   glucose [cytosol] <=> glucose [extracellular]
   Genes: SLC2A3 or SLC2A9 or SLC2A1 or SLC2A11 or SLC2A8 or SLC2A5 or SLC2A12 or SLC2A6 or SLC2A2 or SLC2A14 or SLC2A4 or SLC2A7 or SLC2A10
   Evidence: PMID 11780753, 11780754, 11882499, 16314530, 16669350, 9770484

2529. transport of glucose (cytosol to extracellular)
   glucose [extracellular] + Na+ [extracellular] => glucose [cytosol] + Na+ [cytosol]
   Genes: SLC5A9 or SLC5A2 or SLC5A10 or SLC5A11
   Evidence: PMID 12748858

2530. transport of glucose (cytosol to Golgi apparatus)
   glucose [cytosol] <=> glucose [Golgi apparatus]
   Genes: SLC2A1

2531. transport of glucose (cytosol to extracellular)
   glucose [extracellular] + 2 Na+ [extracellular] => glucose [cytosol] + 2 Na+ [cytosol]
   Genes: SLC5A1

2532. transport of betaine (cytosol to extracellular)
   betaine [extracellular] + 2 Na+ [extracellular] => betaine [cytosol] + 2 Na+ [cytosol]
   Genes: SLC6A12

2533. H+/K+-exchanging ATPase, EC 7.2.2.19
   ATP [cytosol] + H2O [cytosol] + K+ [extracellular] => ADP [cytosol] + H+ [extracellular] + K+ [cytosol] + Pi [cytosol]
   Genes: (ATP4A and ATP4B) or (ATP12A and ATP4B)
   Evidence: PMID 11341842, 2160952

2534. transport of glycerate (cytosol to extracellular)
   glycerate [cytosol] => glycerate [extracellular]

2535. transport of GP1calpha (cytosol to Golgi apparatus)
   GP1calpha [cytosol] <=> GP1calpha [Golgi apparatus]

2536. transport of GP1calpha (cytosol to extracellular)
   GP1calpha [cytosol] <=> GP1calpha [extracellular]

2537. transport of GP1c (cytosol to Golgi apparatus)
   GP1c [cytosol] <=> GP1c [Golgi apparatus]

2538. transport of GP1c (cytosol to extracellular)
   GP1c [cytosol] <=> GP1c [extracellular]

2539. transport of GQ1balpha (cytosol to extracellular)
   GQ1balpha [cytosol] <=> GQ1balpha [extracellular]

2540. transport of GQ1balpha (cytosol to Golgi apparatus)
   GQ1balpha [cytosol] <=> GQ1balpha [Golgi apparatus]

2541. transport of GQ1b (cytosol to extracellular)
   GQ1b [cytosol] <=> GQ1b [extracellular]

2542. transport of GQ1b (cytosol to Golgi apparatus)
   GQ1b [cytosol] <=> GQ1b [Golgi apparatus]

2543. transport of GT1a (cytosol to extracellular)
   GT1a [cytosol] <=> GT1a [extracellular]

2544. transport of GT1a (cytosol to Golgi apparatus)
   GT1a [cytosol] <=> GT1a [Golgi apparatus]

2545. transport of 4-hydroxy-17beta-estradiol (cytosol to extracellular)
   4-hydroxy-17beta-estradiol [cytosol] <=> 4-hydroxy-17beta-estradiol [extracellular]

2546. transport of 4-hydroxy-17beta-estradiol (cytosol to endoplasmic reticulum)
   4-hydroxy-17beta-estradiol [cytosol] <=> 4-hydroxy-17beta-estradiol [endoplasmic reticulum]

2547. transport of 4-hydroxyphenylacetate (cytosol to extracellular)
   4-hydroxyphenylacetate [cytosol] <=> 4-hydroxyphenylacetate [extracellular]

2548. transport of L-iduronic acid (cytosol to lysosome)
   H+ [cytosol] + L-iduronic acid [cytosol] <=> H+ [lysosome] + L-iduronic acid [lysosome]
   Genes: SLC17A5

2549. transport of lactose (cytosol to Golgi apparatus)
   lactose [Golgi apparatus] => lactose [cytosol]

2550. transport of lactose (cytosol to lysosome)
   lactose [cytosol] <=> lactose [lysosome]

2551. transport of mannose (cytosol to endoplasmic reticulum)
   mannose [endoplasmic reticulum] => mannose [cytosol]

2552. transport of mannose (cytosol to Golgi apparatus)
   mannose [Golgi apparatus] => mannose [cytosol]

2553. transport of methanol (cytosol to endoplasmic reticulum)
   methanol [cytosol] <=> methanol [endoplasmic reticulum]

2554. transport of Na+ and NH3 (cytosol to extracellular)
   Na+ [extracellular] + NH3 [cytosol] => Na+ [cytosol] + NH3 [extracellular]

2555. transport of NH3 (cytosol to peroxisome)
   NH3 [cytosol] <=> NH3 [peroxisome]

2556. transport of (1R,2S)-naphthalene 1,2-oxide (cytosol to extracellular)
   (1R,2S)-naphthalene 1,2-oxide [cytosol] <=> (1R,2S)-naphthalene 1,2-oxide [extracellular]

2557. transport of progesterone (cytosol to extracellular)
   progesterone [cytosol] <=> progesterone [extracellular]

2558. Acid Phosphatase (FMN), Extracellular
   FMN + H2O => Pi + riboflavin  (extracellular)
   Genes: ALPI

2559. transport of riboflavin (cytosol to extracellular)
   riboflavin [cytosol] <=> riboflavin [extracellular]

2560. transport of riboflavin (cytosol to extracellular)
   ATP [cytosol] + H2O [cytosol] + riboflavin [extracellular] => ADP [cytosol] + H+ [cytosol] + Pi [cytosol] + riboflavin [cytosol]
   Genes: SLC52A3

2561. Secretion of Riboflavin
   ATP [cytosol] + H2O [cytosol] + riboflavin [cytosol] => ADP [cytosol] + H+ [cytosol] + Pi [cytosol] + riboflavin [extracellular]
   Genes: SLC52A1 or SLC52A2
   Evidence: PMID 21854757, 20463145, 8504119
   Note: https://doi.org/10.1258/000456306775141713 chapter 12, page 291-292

2562. K Transport
   H+ [cytosol] + K+ [extracellular] <=> H+ [extracellular] + K+ [cytosol]

2563. Transport of NAD into Mitochondria
   NAD+ [cytosol] <=> NAD+ [mitochondria]

2564. (R)-Pantetheine Amidohydrolase
   H2O + pantetheine => cysteamine + pantothenate  (extracellular)

2565. Cysteamine:Oxygen Oxidoreductase, Extracellular
   cysteamine + O2 => H+ + hypotaurine  (extracellular)

2566. transport of pantothenate (cytosol to extracellular)
   Na+ [extracellular] + pantothenate [extracellular] => Na+ [cytosol] + pantothenate [cytosol]
   Genes: SLC5A6
   Evidence: PMID 10334869, 12603856, 17024033, 9516450

2567. Transport of (R)-Pantothenate
   pantothenate [extracellular] <=> pantothenate [cytosol]
   Evidence: PMID 21749321

2568. Pantothenate Transport via Sodium Symport
   2 Na+ [extracellular] + pantothenate [extracellular] => 2 Na+ [cytosol] + pantothenate [cytosol]
   Genes: SLC5A6
   Evidence: PMID 10329687, 10334869, 12646417, 15561972, 9516450

2569. Diphopshate Transporter, Mitochondrial
   PPi [cytosol] <=> PPi [mitochondria]
   Note: added during gap-filling.

2570. Transport of Ubiquinol into Lymph
   ubiquinol [cytosol] <=> ubiquinol [extracellular]
   Evidence: PMID 17482886

2571. Secretion of Sulfocysteine into Extracellular Space
   S-Sulfo-L-Cysteine [cytosol] <=> S-Sulfo-L-Cysteine [extracellular]
   Evidence: PMID 2621485

2572. Transport of Ubiquinol into Cytosol
   ubiquinol [mitochondria] <=> ubiquinol [cytosol]

2573. Transport of Ubiquinone into Mitochondria
   ubiquinone [cytosol] <=> ubiquinone [mitochondria]

2574. Transport of 3- (4-Hydroxyphenyl)Pyruvate
   4-hydroxyphenylpyruvate [extracellular] <=> 4-hydroxyphenylpyruvate [cytosol]

2575. transport of 4-hydroxyphenylpyruvate (cytosol to mitochondria)
   4-hydroxyphenylpyruvate [cytosol] + H+ [cytosol] <=> 4-hydroxyphenylpyruvate [mitochondria] + H+ [mitochondria]

2576. Transport of 3-Methyl-2-Oxobutanoate
   3-methyl-2-oxobutyrate [extracellular] <=> 3-methyl-2-oxobutyrate [cytosol]

2577. 3-Methyl-2-Oxobutanoate Mitochondrial Transport via Proton Symport
   3-methyl-2-oxobutyrate [cytosol] + H+ [cytosol] => 3-methyl-2-oxobutyrate [mitochondria] + H+ [mitochondria]
   Evidence: PMID 8428987

2578. transport of 3-methyl-2-oxobutyrate (cytosol to mitochondria)
   3-methyl-2-oxobutyrate [cytosol] <=> 3-methyl-2-oxobutyrate [mitochondria]

2579. Transport of 3-Methyl-2-Oxopentanoate
   2-oxo-3-methylvalerate [extracellular] <=> 2-oxo-3-methylvalerate [cytosol]

2580. transport of 2-oxo-3-methylvalerate (cytosol to mitochondria)
   2-oxo-3-methylvalerate [cytosol] + H+ [cytosol] => 2-oxo-3-methylvalerate [mitochondria] + H+ [mitochondria]

2581. Transport of 4-Methyl-2-Oxopentanoate
   4-methyl-2-oxopentanoate [extracellular] <=> 4-methyl-2-oxopentanoate [cytosol]

2582. transport of 4-methyl-2-oxopentanoate (cytosol to mitochondria)
   4-methyl-2-oxopentanoate [cytosol] + H+ [cytosol] => 4-methyl-2-oxopentanoate [mitochondria] + H+ [mitochondria]

2583. Transport of 5-S-Methyl-5-Thioadenosine
   5-methylthioadenosine [extracellular] <=> 5-methylthioadenosine [cytosol]

2584. Transport of 5-Oxoprolinate
   5-oxoproline [extracellular] + 2 Na+ [extracellular] <=> 5-oxoproline [cytosol] + 2 Na+ [cytosol]

2585. Transport of S-Adenosyl-L-Homocysteine
   SAH [extracellular] <=> SAH [cytosol]

2586. Transport of 5-Amino-1- (5-Phospho-D-Ribosyl)Imidazole-4-Carboxamide, EC 1.1.1.44
   AICAR [extracellular] <=> AICAR [cytosol]

2587. Transport of Anthranilate
   anthranilate [extracellular] <=> anthranilate [cytosol]

2588. Transport of N-Carbamoyl-L-Aspartate
   N-carbamoyl-L-aspartate [extracellular] <=> N-carbamoyl-L-aspartate [cytosol]

2589. transport of GSH (cytosol to peroxisome)
   GSH [cytosol] => GSH [peroxisome]

2590. transport of SAM (cytosol to mitochondria)
   SAM [cytosol] => SAM [mitochondria]
   Genes: SLC25A26
   Evidence: PMID 14674884

2591. transport of NADPH (cytosol to lysosome)
   NADPH [cytosol] => NADPH [lysosome]

2592. transport of NADPH (cytosol to nucleus)
   NADPH [cytosol] <=> NADPH [nucleus]

2593. transport of ADP (cytosol to lysosome)
   ADP [cytosol] => ADP [lysosome]

2594. transport of FAD (cytosol to mitochondria)
   FAD [cytosol] => FAD [mitochondria]
   Genes: SLC25A32
   Evidence: PMID 32166001

2595. Transport of Glyceraldehyde
   glyceraldehyde [extracellular] + Na+ [extracellular] <=> glyceraldehyde [cytosol] + Na+ [cytosol]

2596. transport of XTP (cytosol to extracellular)
   XTP [cytosol] <=> XTP [extracellular]

2597. transport of itaconate (cytosol to mitochondria)
   itaconate [cytosol] <=> itaconate [mitochondria]

2598. transport of itaconate (cytosol to extracellular)
   itaconate [cytosol] <=> itaconate [extracellular]

2599. transport of estriol (cytosol to extracellular)
   estriol [cytosol] <=> estriol [extracellular]

2600. transport of D-arginine (cytosol to peroxisome)
   D-arginine [cytosol] <=> D-arginine [peroxisome]
   Genes: PXMP2
   Evidence: PMID 19352492
   Note: PXMP2 forms a non-selective pore in the peroxisomal membrane; Pxmp2-/- mice keep part of this permeability (PMID:19352492)

2601. transport of D-arginine (cytosol to extracellular)
   D-arginine [cytosol] <=> D-arginine [extracellular]

2602. transport of ADP-glucose (cytosol to extracellular)
   ADP-glucose [cytosol] <=> ADP-glucose [extracellular]

2603. transport of ADP-mannose (cytosol to extracellular)
   ADP-mannose [cytosol] <=> ADP-mannose [extracellular]

2604. transport of D-ribulose (cytosol to extracellular)
   D-ribulose [cytosol] <=> D-ribulose [extracellular]

2605. transport of glucose-1,6-bisphosphate (cytosol to extracellular)
   glucose-1,6-bisphosphate [cytosol] <=> glucose-1,6-bisphosphate [extracellular]

2606. transport of hyodeoxycholate (cytosol to extracellular)
   hyodeoxycholate [cytosol] <=> hyodeoxycholate [extracellular]

2607. transport of glycodeoxycholate (cytosol to extracellular)
   glycodeoxycholate [cytosol] <=> glycodeoxycholate [extracellular]

2608. transport of agmatine (cytosol to extracellular)
   agmatine [cytosol] <=> agmatine [extracellular]
   Genes: SLC22A2

2609. transport of agmatine (cytosol to mitochondria)
   agmatine [cytosol] <=> agmatine [mitochondria]

2610. transport of Fe3+ (cytosol to extracellular)
   Fe3+ [extracellular] => Fe3+ [cytosol]
   Genes: HEPH or SLC40A1

2611. transport of quinidine (cytosol to extracellular)
   H+ [cytosol] + quinidine [extracellular] => H+ [extracellular] + quinidine [cytosol]
   Genes: SLC67A1

2612. transport of Mg2+ (cytosol to extracellular)
   Mg2+ [extracellular] => Mg2+ [cytosol]
   Genes: SLC41A1 or SLC41A2

2613. transport of Cu2+ (cytosol to extracellular)
   Cu2+ [extracellular] => Cu2+ [cytosol]
   Genes: SLC31A1

2614. transport of lipoic acid (cytosol to extracellular)
   lipoic acid [extracellular] + 2 Na+ [extracellular] => lipoic acid [cytosol] + 2 Na+ [cytosol]
   Genes: SLC5A6
   Evidence: PMID 9516450, 10329687, 15561972

2615. transport of 1,2-diacylglycerol-LD-PE pool (cytosol to endoplasmic reticulum)
   1,2-diacylglycerol-LD-PE pool [endoplasmic reticulum] => 1,2-diacylglycerol-LD-PE pool [cytosol]

2616. transport of LacCer pool (cytosol to endoplasmic reticulum)
   LacCer pool [endoplasmic reticulum] <=> LacCer pool [cytosol]

2617. transport of LacCer pool (cytosol to Golgi apparatus)
   LacCer pool [cytosol] <=> LacCer pool [Golgi apparatus]

2618. transport of LacCer pool (cytosol to lysosome)
   LacCer pool [cytosol] <=> LacCer pool [lysosome]

2619. transport of LacCer pool (cytosol to extracellular)
   LacCer pool [cytosol] <=> LacCer pool [extracellular]

2620. Lactosylceramide Endocytosis
   LacCer pool [extracellular] => LacCer pool [Golgi apparatus]

2621. Lactosylceramide Endocytosis
   LacCer pool [extracellular] => LacCer pool [lysosome]

2622. transport of GSSG (cytosol to endoplasmic reticulum)
   GSSG [endoplasmic reticulum] <=> GSSG [cytosol]

2623. Oxidized Glutathione Irreversible Active Transport (Rbc)
   ATP [cytosol] + GSSG [cytosol] + H2O [cytosol] => ADP [cytosol] + GSSG [extracellular] + H+ [cytosol] + Pi [cytosol]
   Evidence: PMID 21749716

2624. transport of gpi_sig (cytosol to endoplasmic reticulum)
   gpi_sig [endoplasmic reticulum] <=> gpi_sig [cytosol]

2625. transport of gpi_sig (cytosol to extracellular)
   gpi_sig [cytosol] <=> gpi_sig [extracellular]

2626. transport of m3gacpail_prot heparan sulfate (cytosol to endoplasmic reticulum)
   m3gacpail_prot heparan sulfate [endoplasmic reticulum] <=> m3gacpail_prot heparan sulfate [cytosol]

2627. transport of m3gacpail_prot heparan sulfate (cytosol to extracellular)
   m3gacpail_prot heparan sulfate [cytosol] <=> m3gacpail_prot heparan sulfate [extracellular]

2628. transport of mem2emgacpail_prot heparan sulfate (cytosol to endoplasmic reticulum)
   mem2emgacpail_prot heparan sulfate [endoplasmic reticulum] <=> mem2emgacpail_prot heparan sulfate [cytosol]

2629. transport of mem2emgacpail_prot heparan sulfate (cytosol to extracellular)
   mem2emgacpail_prot heparan sulfate [cytosol] <=> mem2emgacpail_prot heparan sulfate [extracellular]

2630. transport of dem2emgacpail_prot heparan sulfate (cytosol to endoplasmic reticulum)
   dem2emgacpail_prot heparan sulfate [endoplasmic reticulum] <=> dem2emgacpail_prot heparan sulfate [cytosol]

2631. transport of dem2emgacpail_prot heparan sulfate (cytosol to extracellular)
   dem2emgacpail_prot heparan sulfate [cytosol] <=> dem2emgacpail_prot heparan sulfate [extracellular]

2632. transport of dgpi_prot heparan sulfate (cytosol to endoplasmic reticulum)
   dgpi_prot heparan sulfate [endoplasmic reticulum] <=> dgpi_prot heparan sulfate [cytosol]

2633. transport of dgpi_prot heparan sulfate (cytosol to extracellular)
   dgpi_prot heparan sulfate [cytosol] <=> dgpi_prot heparan sulfate [extracellular]

2634. transport of ethanolamine-phosphate (cytosol to endoplasmic reticulum)
   ethanolamine-phosphate [endoplasmic reticulum] <=> ethanolamine-phosphate [cytosol]

2635. Transport of Ethanolamine Phosphate
   ethanolamine-phosphate [extracellular] <=> ethanolamine-phosphate [cytosol]

2636. transport of L-iduronic acid (cytosol to extracellular)
   L-iduronic acid [cytosol] => L-iduronic acid [extracellular]

2637. transport of 4-aminobutanal (cytosol to extracellular)
   4-aminobutanal [cytosol] <=> 4-aminobutanal [extracellular]

2638. transport of alloxan (cytosol to extracellular)
   alloxan [cytosol] <=> alloxan [extracellular]

2639. transport of sphingosine (cytosol to extracellular)
   sphingosine [cytosol] <=> sphingosine [extracellular]

2640. transport of ADP-ribose-2-phosphate (cytosol to extracellular)
   ADP-ribose-2-phosphate [cytosol] <=> ADP-ribose-2-phosphate [extracellular]

2641. transport of G00040 (cytosol to extracellular)
   G00040 [cytosol] <=> G00040 [extracellular]

2642. transport of G00079 (cytosol to extracellular)
   G00079 [cytosol] <=> G00079 [extracellular]

2643. transport of G00082 (cytosol to extracellular)
   G00082 [cytosol] <=> G00082 [extracellular]

2644. transport of G00083 (cytosol to extracellular)
   G00083 [cytosol] <=> G00083 [extracellular]

2645. transport of V3(NeuAc)2-Gb5Cer (cytosol to extracellular)
   V3(NeuAc)2-Gb5Cer [cytosol] <=> V3(NeuAc)2-Gb5Cer [extracellular]

2646. transport of G00086 (cytosol to extracellular)
   G00086 [cytosol] <=> G00086 [extracellular]

2647. transport of homovanillate (cytosol to extracellular)
   homovanillate [cytosol] => homovanillate [extracellular]

2648. transport of 4-hydroxyretinoic acid (cytosol to extracellular)
   4-hydroxy-all-trans-retinoate [cytosol] <=> 4-hydroxy-all-trans-retinoate [extracellular]

2649. transport of 3-deoxy-D-glycero-D-galacto-2... (cytosol to extracellular)
   3-deoxy-D-glycero-D-galacto-2-nonulosonic acid [cytosol] <=> 3-deoxy-D-glycero-D-galacto-2-nonulosonic acid [extracellular]

2650. transport of eumelanin (cytosol to extracellular)
   eumelanin [cytosol] <=> eumelanin [extracellular]

2651. transport of 1,2-diacylglycerol-LD-TAG pool (cytosol to Golgi apparatus)
   1,2-diacylglycerol-LD-TAG pool [Golgi apparatus] => 1,2-diacylglycerol-LD-TAG pool [cytosol]

2652. transport of AMP (cytosol to Golgi apparatus)
   AMP [Golgi apparatus] <=> AMP [cytosol]

2653. transport of phosphatidate-LD-PC pool (cytosol to Golgi apparatus)
   phosphatidate-LD-PC pool [Golgi apparatus] => phosphatidate-LD-PC pool [cytosol]

2654. phosphatidate-LD-PC pool transport(Cytosol to Mitochondria)
   phosphatidate-LD-PC pool [cytosol] <=> phosphatidate-LD-PC pool [mitochondria]

2655. transport of n5m2masn (cytosol to Golgi apparatus)
   n5m2masn [Golgi apparatus] <=> n5m2masn [cytosol]

2656. transport of n5m2masn (cytosol to extracellular)
   n5m2masn [cytosol] <=> n5m2masn [extracellular]

2657. transport of glcnac-alpha-1,4-core 2 (cytosol to Golgi apparatus)
   glcnac-alpha-1,4-core 2 [Golgi apparatus] <=> glcnac-alpha-1,4-core 2 [cytosol]

2658. transport of glcnac-alpha-1,4-core 2 (cytosol to extracellular)
   glcnac-alpha-1,4-core 2 [cytosol] <=> glcnac-alpha-1,4-core 2 [extracellular]

2659. transport of core 5 (cytosol to Golgi apparatus)
   core 5 [Golgi apparatus] <=> core 5 [cytosol]

2660. transport of core 5 (cytosol to extracellular)
   core 5 [cytosol] <=> core 5 [extracellular]

2661. transport of core 7 (cytosol to Golgi apparatus)
   core 7 [Golgi apparatus] <=> core 7 [cytosol]

2662. transport of core 7 (cytosol to extracellular)
   core 7 [cytosol] <=> core 7 [extracellular]

2663. transport of core 8 (cytosol to Golgi apparatus)
   core 8 [Golgi apparatus] <=> core 8 [cytosol]

2664. transport of core 8 (cytosol to extracellular)
   core 8 [cytosol] <=> core 8 [extracellular]

2665. transport of fatty acid pool (cytosol to lysosome)
   fatty acid pool [lysosome] => fatty acid pool [cytosol]

2666. transport of fatty acid pool (cytosol to extracellular)
   fatty acid pool [cytosol] => fatty acid pool [extracellular]

2667. fatty acid pool transport (Cytosol to Peroxisome)
   fatty acid pool [cytosol] <=> fatty acid pool [peroxisome]

2668. transport of tetrahydrobiopterin (cytosol to nucleus)
   tetrahydrobiopterin [nucleus] <=> tetrahydrobiopterin [cytosol]

2669. Transport of 5,6,7,8-Tetrahydrobiopterin
   tetrahydrobiopterin [cytosol] <=> tetrahydrobiopterin [extracellular]
   Evidence: PMID 24870542

2670. transport of glycolate (cytosol to mitochondria)
   glycolate [mitochondria] <=> glycolate [cytosol]

2671. transport of glycolate (cytosol to peroxisome)
   glycolate [cytosol] => glycolate [peroxisome]
   Genes: PXMP2
   Evidence: PMID 19352492
   Note: PXMP2 forms a non-selective pore in the peroxisomal membrane; Pxmp2-/- mice keep part of this permeability (PMID:19352492)

2672. Diffusion of Glycolate
   glycolate [cytosol] <=> glycolate [extracellular]

2673. transport of indoleacetate (cytosol to mitochondria)
   indoleacetate [mitochondria] <=> indoleacetate [cytosol]

2674. Transport of Indole-3-Acetate
   indoleacetate [cytosol] <=> indoleacetate [extracellular]

2675. transport of L-1-pyrroline-3-hydroxy-5-carboxylate (cytosol to mitochondria)
   L-1-pyrroline-3-hydroxy-5-carboxylate [mitochondria] <=> L-1-pyrroline-3-hydroxy-5-carboxylate [cytosol]

2676. transport of OAA (cytosol to peroxisome)
   OAA [peroxisome] <=> OAA [cytosol]
   Genes: PXMP2
   Evidence: PMID 19352492
   Note: PXMP2 forms a non-selective pore in the peroxisomal membrane; Pxmp2-/- mice keep part of this permeability (PMID:19352492)

2677. Transport of Oxaloacetate, Proton Symport
   H+ [cytosol] + OAA [cytosol] <=> H+ [extracellular] + OAA [extracellular]
   Evidence: PMID 10722937

2678. transport of deoxycholoyl-CoA (cytosol to endoplasmic reticulum)
   deoxycholoyl-CoA [endoplasmic reticulum] <=> deoxycholoyl-CoA [cytosol]

2679. transport of deoxycholoyl-CoA (cytosol to peroxisome)
   deoxycholoyl-CoA [cytosol] <=> deoxycholoyl-CoA [peroxisome]

2680. transport of dolichol (cytosol to extracellular)
   dolichol [cytosol] => dolichol [extracellular]

2681. Transport of 3-Hydroxyanthranilate
   3-hydroxyanthranilate [extracellular] <=> 3-hydroxyanthranilate [cytosol]

2682. transport of phosphatidate-LD-PC pool (cytosol to endoplasmic reticulum)
   phosphatidate-LD-PC pool [endoplasmic reticulum] => phosphatidate-LD-PC pool [cytosol]

2683. exchange of NADP+ and NADPH (cytosol to nucleus)
   NADP+ [cytosol] + NADPH [nucleus] <=> NADP+ [nucleus] + NADPH [cytosol]

2684. transport of glycogen (cytosol to extracellular)
   glycogen [cytosol] <=> glycogen [extracellular]

2685. transport of glycophosphatidylinositol... (cytosol to endoplasmic reticulum)
   glycophosphatidylinositol-(GPI)-anchored-protein-precursor [endoplasmic reticulum] <=> glycophosphatidylinositol-(GPI)-anchored-protein-precursor [cytosol]

2686. transport of glycophosphatidylinositol... (cytosol to extracellular)
   glycophosphatidylinositol-(GPI)-anchored-protein-precursor [cytosol] <=> glycophosphatidylinositol-(GPI)-anchored-protein-precursor [extracellular]

2687. transport of (10Z)-heptadecenoic acid (cytosol to lysosome)
   (10Z)-heptadecenoic acid [lysosome] => (10Z)-heptadecenoic acid [cytosol]